One subsystem of SRR9206389.asm1 (Gibbons-Lab/2021_microbiome_course_data), a genome-scale metabolic model of an organism or community that the file does not name: 27 reactions and 38 genes.
The model file names no subsystems; reactions are grouped by the subsystem or pathway that their identifiers have in BiGG, VMH, KEGG or MetaCyc, so a group may be only a fragment of its pathway.

1. ATP synthase (four protons for one ATP) (periplasm), EC 3.6.3.14
   ADP [cytosol] + 4 H+ [periplasm] + Phosphate [cytosol] <-> ATP [cytosol] + H2O [cytosol] + 3 H+ [cytosol]
   Genes: (k141_90_54 and k141_90_55) or (k141_90_55 and k141_90_62) or (k141_90_55 and k141_90_59 and k141_90_62) or (k141_90_55 and k141_90_57 and k141_90_59 and k141_90_62)

2. Calcium transport via ABC system, EC 3.6.3.8
   ATP [cytosol] + Calcium [extracellular space] + H2O [cytosol] -> ADP [cytosol] + Calcium [cytosol] + H+ [cytosol] + Phosphate [cytosol]
   Genes: k141_27_15

3. Ubiquinol   cytochrome c reductase
   2 Ferricytochrome c C42H52FeN8O6S2 [cytosol] + 2 H+ [cytosol] + Ubiquinol-8 [cytosol] -> 2 Ferrocytochrome c C42H53FeN8O6S2 [cytosol] + 2 H+ [periplasm] + Ubiquinone-8 [cytosol]

4. Cytochrome oxidase bd (ubiquinol-8: 2 protons)
   2 H+ [cytosol] + 0.5 O2 [cytosol] + Ubiquinol-8 [cytosol] -> H2O [cytosol] + 2 H+ [extracellular space] + Ubiquinone-8 [cytosol]
   Genes: k141_90_316

5. Cytochrome oxidase bd (ubiquinol-8: 2 protons) (periplasm)
   2 H+ [cytosol] + 0.5 O2 [cytosol] + Ubiquinol-8 [cytosol] -> H2O [cytosol] + 2 H+ [periplasm] + Ubiquinone-8 [cytosol]
   Genes: k141_90_316

6. Hydrogenase (ubiquinone-8: 2 protons) (periplasm)
   Hydrogen [cytosol] + 2 H+ [cytosol] + Ubiquinone-8 [cytosol] -> 2 H+ [periplasm] + Ubiquinol-8 [cytosol]
   Genes: k141_86_25

7. D-lactate dehydrogenase
   D-Lactate + Ubiquinone-8 -> Pyruvate + Ubiquinol-8  (cytosol)
   Genes: k141_66_22

8. Pyruvate oxidase
   H2O + Pyruvate + Ubiquinone-8 -> Acetate + CO2 + Ubiquinol-8  (cytosol)
   Genes: k141_53_56

9. L-Lactate dehydrogenase (ubiquinone), EC 1.1.2.3
   L-Lactate + Ubiquinone-8 -> Pyruvate + Ubiquinol-8  (cytosol)
   Genes: k141_69_91

10. NADH dehydrogenase (ubiquinone-8 & 3 protons) (periplasm), EC 1.6.5.3
   4 H+ [cytosol] + NADH [cytosol] + Ubiquinone-8 [cytosol] -> 3 H+ [periplasm] + NAD+ [cytosol] + Ubiquinol-8 [cytosol]
   Genes: (k141_86_24 and k141_86_25 and k141_86_26 and k141_86_27 and k141_86_29 and k141_86_31) or (k141_86_24 and k141_86_25 and k141_86_26 and k141_86_27 and k141_86_29 and k141_86_31 and k141_86_33) or (k141_86_24 and k141_86_25 and k141_86_26 and k141_86_29 and k141_86_30 and k141_86_31 and k141_86_33)

11. NADH dehydrogenase (demethylmenaquinone-8 & 3 protons) (periplasm), EC 1.6.5.3
   2-Demethylmenaquinone 8 [cytosol] + 4 H+ [cytosol] + NADH [cytosol] -> 2-Demethylmenaquinol 8 [cytosol] + 3 H+ [periplasm] + NAD+ [cytosol]
   Genes: (k141_86_24 and k141_86_25 and k141_86_26 and k141_86_27 and k141_86_29 and k141_86_31) or (k141_86_24 and k141_86_25 and k141_86_26 and k141_86_27 and k141_86_29 and k141_86_31 and k141_86_33)

12. NADH dehydrogenase (ubiquinone-8 )
   H+ + NADH + Ubiquinone-8 -> NAD+ + Ubiquinol-8  (cytosol)
   Genes: k141_86_33 or k141_89_61 or (k141_86_25 and k141_86_26 and k141_86_27 and k141_86_29 and k141_86_31 and k141_86_32)

13. NADH dehydrogenase (demethylmenaquinone-8 & 0 protons)
   2-Demethylmenaquinone 8 + H+ + NADH -> 2-Demethylmenaquinol 8 + NAD+  (cytosol)
   Genes: k141_89_61 or (k141_86_24 and k141_86_25 and k141_86_26 and k141_86_27 and k141_86_31) or (k141_86_25 and k141_86_26 and k141_86_27 and k141_86_29 and k141_86_31 and k141_86_32)

14. NAD transhydrogenase, EC 1.6.1.1, 1.6.1.2, 1.6.1.3
   NAD+ + NADPH -> NADH + NADP+  (cytosol)
   Genes: k141_33_32 or k141_33_48

15. Nitrite Reductase (NADH), EC 1.7.1.15, 1.7.1.4
   5 H+ + 3 NADH + Nitrite -> 2 H2O + 3 NAD+ + Ammonium  (cytosol)
   Genes: k141_66_148

16. Polyphosphate kinase
   ATP + Phosphate -> ADP + Diphosphate  (cytosol)
   Genes: k141_38_168 or k141_52_75 or k141_53_42

17. Polyphosphate kinase
   ATP + Diphosphate -> ADP + Inorganic triphosphate  (cytosol)
   Genes: k141_38_168 or k141_52_75 or k141_53_42

18. Succinate dehyrdogenase
   FADH2 + Ubiquinone-8 -> FAD + Ubiquinol-8  (cytosol)
   Genes: k141_53_71

19. Succinate dehydrogenase (irreversible)
   Ubiquinone-8 + Succinate -> Fumarate + Ubiquinol-8  (cytosol)
   Genes: k141_94_76 or (k141_94_18 and k141_94_76)

20. NAD(P) transhydrogenase (periplasm), EC 1.6.1.1
   2 H+ [periplasm] + NADH [cytosol] + NADP+ [cytosol] -> 2 H+ [cytosol] + NAD+ [cytosol] + NADPH [cytosol]
   Genes: k141_33_48

21. Thioredoxin reductase (NADPH), EC 1.6.4.5, 1.8.1.9
   H+ + NADPH + Oxidized thioredoxin -> NADP+ + Reduced thioredoxin  (cytosol)
   Genes: k141_33_213 or k141_50_45 or k141_52_101 or k141_58_78 or k141_67_219 or (k141_50_45 and k141_58_78) or (k141_58_78 and k141_67_219) or (k141_33_197 and k141_50_45 and k141_58_78)

22. Cytochrome oxidase bd (menaquinol-8: 2 protons) (periplasm)
   2 H+ [cytosol] + Menaquinol 8 [cytosol] + 0.5 O2 [cytosol] -> H2O [cytosol] + 2 H+ [periplasm] + Menaquinone 8 [cytosol]
   Genes: k141_90_316 or (k141_67_299 and k141_90_115 and k141_90_316)

23. L-Lactate dehydrogenase (menaquinone), EC 1.1.2.3
   L-Lactate + Menaquinone 8 -> Menaquinol 8 + Pyruvate  (cytosol)
   Genes: k141_69_91

24. Quinol monooxygenase (menaquinol 8)
   Menaquinol 8 + 2 O2 -> 2 H+ + Menaquinone 8 + 2 Superoxide anion  (cytosol)

25. NADH dehydrogenase (menaquinone-8 & 0 protons)
   H+ + Menaquinone 8 + NADH -> Menaquinol 8 + NAD+  (cytosol)
   Genes: k141_89_61 or (k141_86_24 and k141_86_25 and k141_86_26 and k141_86_27 and k141_86_31) or (k141_86_25 and k141_86_26 and k141_86_27 and k141_86_29 and k141_86_31 and k141_86_32)

26. NADH dehydrogenase (menaquinone-8 & 3 protons) (periplasm), EC 1.6.5.3
   4 H+ [cytosol] + Menaquinone 8 [cytosol] + NADH [cytosol] -> 3 H+ [periplasm] + Menaquinol 8 [cytosol] + NAD+ [cytosol]
   Genes: (k141_86_24 and k141_86_25 and k141_86_26 and k141_86_27 and k141_86_29 and k141_86_31) or (k141_86_24 and k141_86_25 and k141_86_26 and k141_86_27 and k141_86_29 and k141_86_31 and k141_86_33)

27. NADPH Quinone Reductase (Menaquinone-8)
   H+ + Menaquinone 8 + NADPH -> Menaquinol 8 + NADP+  (cytosol)
   Genes: k141_58_53

Genes: k141_90_54, k141_90_55, k141_90_62, k141_90_59, k141_90_57, k141_27_15, k141_90_316, k141_67_299, k141_90_115, k141_86_25, k141_66_22, k141_69_91, k141_89_61, k141_86_24, k141_86_26, k141_86_27, k141_86_31, k141_86_29, k141_86_32, k141_86_33, k141_86_30, k141_58_53, k141_33_32, k141_33_48, k141_66_148, k141_53_56, k141_38_168, k141_52_75, k141_53_42, k141_53_71, k141_94_76, k141_94_18, k141_33_213, k141_50_45, k141_52_101, k141_58_78, k141_67_219, k141_33_197

Subsystem: Oxidative Phosphorylation